Valine, leucine and isoleucine degradation in Achromobacter xylosoxidans NCTC10807
Subsystem of EMBL GEMs Achromobacter xylosoxidans NCTC10807, a genome-scale metabolic model of Achromobacter xylosoxidans NCTC10807. It holds 7 reactions and 9 genes.
The model file names no subsystems; reactions are grouped by the subsystem or pathway that their identifiers have in BiGG, VMH, KEGG or MetaCyc, so a group may be only a fragment of its pathway.

1. 3-hydroxyacyl-CoA dehydratase (3-hydroxyisobutyryl-CoA) (mitochondria), EC 4.2.1.17
   H2O + 2-Methylprop-2-enoyl-CoA -> (S)-3-Hydroxyisobutyryl-CoA  (cytosol)

2. 2 Methylprop 2 enoyl CoA  2 Methylbut 2 enoyl CoA, EC 4.2.1.17
   H2O + Trans-2-Methylbut-2-enoyl-CoA <-> (S)-3-Hydroxy-2-methylbutyryl-CoA  (cytosol)
   Genes: WP_006385518.1 or WP_024070073.1

3. 3 hydroxyacyl CoA dehydrogenase  2 Methylacetoacetyl CoA, EC 1.1.1.35
   Nicotinamide adenine dinucleotide + (S)-3-Hydroxy-2-methylbutyryl-CoA <-> H+ + Nicotinamide adenine dinucleotide - reduced + 2-Methyl-3-acetoacetyl-CoA  (cytosol)
   Genes: WP_024069826.1

4. 2-Methylacetyl-CoA thiolase, EC 2.3.1.9
   Coenzyme A + 2-Methyl-3-acetoacetyl-CoA -> Acetyl-CoA + Propanoyl-CoA  (cytosol)
   Genes: WP_024069827.1 or bktB

5. 2-oxoisovalerate dehydrogenase (acylating; 4-methyl-2-oxopentaoate), EC 1.2.1.25
   4-Methyl-2-oxopentanoate + Coenzyme A + Nicotinamide adenine dinucleotide -> CO2 + Nicotinamide adenine dinucleotide - reduced + Isovaleryl-CoA  (cytosol)
   Genes: I6I48_RS17815 and WP_024068588.1 and WP_024068589.1 and WP_024068590.1

6. 2-oxoisovalerate dehydrogenase (acylating; 3-methyl-2-oxobutanoate), EC 1.2.1.25
   3-Methyl-2-oxobutanoate + Coenzyme A + Nicotinamide adenine dinucleotide -> CO2 + Nicotinamide adenine dinucleotide - reduced + Isobutyryl-CoA  (cytosol)
   Genes: I6I48_RS17815 and WP_024068588.1 and WP_024068589.1 and WP_024068590.1

7. 2-oxoisovalerate dehydrogenase (acylating; 3-methyl-2-oxopentanoate), EC 1.2.1.25
   (S)-3-Methyl-2-oxopentanoate + Coenzyme A + Nicotinamide adenine dinucleotide -> CO2 + Nicotinamide adenine dinucleotide - reduced + 2-Methylbutanoyl-CoA  (cytosol)
   Genes: I6I48_RS17815 and WP_024068588.1 and WP_024068589.1 and WP_024068590.1